Ribosome - Chlamydia trachomatis RC-F(s)/342
KEGG pathway ctfs03010
Organism: Chlamydia trachomatis RC-F(s)/342 (Prokaryotes > Bacteria > Chlamydiota > Chlamydia)
Derived from the reference map by orthology, which does not show that the pathway is active here.
Class: Genetic Information Processing > Translation

[Genes]
  CTRC342_r04972: 16S ribosomal RNA [K01977]
  CTRC342_r04974: 16S ribosomal RNA [K01977]
  CTRC342_r04976: 16S ribosomal RNA [K01977]
  CTRC342_r04978: 23S ribosomal RNA [K01980]
  CTRC342_r04980: 23S ribosomal RNA [K01980]
  CTRC342_r04982: 23S ribosomal RNA [K01980]
  CTRC342_r04966: 5S ribosomal RNA [K01985]
  CTRC342_r04968: 5S ribosomal RNA [K01985]
  CTRC342_r04970: 5S ribosomal RNA [K01985]
  rpsA (CTRC342_00510): 30S ribosomal protein S1 [K02945]
  rpsB (CTRC342_03650): 30S ribosomal protein S2 [K02967]
  rpsC (CTRC342_02795): 30S ribosomal protein S3 [K02982]
  rpsD (CTRC342_03350): 30S ribosomal protein S4 [K02986]
  rpsE (CTRC342_02745): 30S ribosomal protein S5 [K02988]
  rpsF (CTRC342_04470): 30S ribosomal protein S6 [K02990]
  CTRC342_02320: 30S ribosomal protein S7 [K02992]
  rpsH (CTRC342_02760): 30S ribosomal protein S8 [K02994]
  rpsI (CTRC342_00675): 30S ribosomal protein S9 [K02996]
  rpsJ (CTRC342_02310): 30S ribosomal protein S10 [K02946]
  CTRC342_02725: 30S ribosomal protein S11 [K02948]
  rpsL (CTRC342_02325): 30S ribosomal protein S12 [K02950]
  rpsM (CTRC342_02730): 30S ribosomal protein S13 [K02952]
  rpsN (CTRC342_04385): 30S ribosomal protein S14 [K02954]
  rpsO (CTRC342_04705): 30S ribosomal protein S15 [K02956]
  rpsP (CTRC342_00140): 30S ribosomal protein S16 [K02959]
  rpsQ (CTRC342_02780): 30S ribosomal protein S17 [K02961]
  rpsR (CTRC342_04475): 30S ribosomal protein S18 [K02963]
  rpsS (CTRC342_02805): 30S ribosomal protein S19 [K02965]
  rpsT (CTRC342_03295): 30S ribosomal protein S20 [K02968]
  rpsU (CTRC342_01815): 30S ribosomal protein S21 [K02970]
  rplA (CTRC342_01670): 50S ribosomal protein L1 [K02863]
  rplB (CTRC342_02810): 50S ribosomal protein L2 [K02886]
  rplC (CTRC342_02825): 50S ribosomal protein L3 [K02906]
  rplD (CTRC342_02820): 50S ribosomal protein L4 [K02926]
  rplE (CTRC342_02765): 50S ribosomal protein L5 [K02931]
  rplF (CTRC342_02755): 50S ribosomal protein L6 [K02933]
  rplI (CTRC342_04480): 50S ribosomal protein L9 [K02939]
  rplJ (CTRC342_01665): 50S ribosomal protein L10 [K02864]
  rplK (CTRC342_01675): 50S ribosomal protein L11 [K02867]
  rplL (CTRC342_01660): 50S ribosomal protein L7/L12 [K02935]
  rplM (CTRC342_00670): 50S ribosomal protein L13 [K02871]
  rplN (CTRC342_02775): 50S ribosomal protein L14 [K02874]
  rplO (CTRC342_02740): 50S ribosomal protein L15 [K02876]
  rplP (CTRC342_02790): 50S ribosomal protein L16 [K02878]
  rplQ (CTRC342_02715): 50S ribosomal protein L17 [K02879]
  rplR (CTRC342_02750): 50S ribosomal protein L18 [K02881]
  rplS (CTRC342_00150): 50S ribosomal protein L19 [K02884]
  rplT (CTRC342_04665): 50S ribosomal protein L20 [K02887]
  rplU (CTRC342_02215): 50S ribosomal protein L21 [K02888]
  rplV (CTRC342_02800): 50S ribosomal protein L22 [K02890]
  rplW (CTRC342_02815): 50S ribosomal protein L23 [K02892]
  rplX (CTRC342_02770): 50S ribosomal protein L24 [K02895]
  CTRC342_04460: 50S ribosomal protein L25/general stress protein Ctc [K02897]
  rpmA (CTRC342_02210): 50S ribosomal protein L27 [K02899]
  rpmB (CTRC342_00445): 50S ribosomal protein L28 [K02902]
  CTRC342_02785: 50S ribosomal protein L29 [K02904]
  rpmE2 (CTRC342_00120): 50S ribosomal protein L31 type B [K02909]
  rpmF (CTRC342_04520): 50S ribosomal protein L32 [K02911]
  rpmG (CTRC342_00805): 50S ribosomal protein L33 [K02913]
  rpmI (CTRC342_04660): 50S ribosomal protein L35 [K02916]
  rpmJ (CTRC342_04380): 50S ribosomal protein L36 [K02919]
